A KEGG organism pathway
Organism: Pseudomonas putida NBRC 14164 (Prokaryotes > Bacteria > other Gammaproteobacteria > Pseudomonas)
Genes are placed on KEGG's reference pathway by orthology. The organism may not use every step.

[Reactions]
- L-Tyrosine => L-Tyrosyl-tRNA(Tyr). ATP + L-Tyrosine + tRNA(Tyr) <=> AMP + Diphosphate + L-Tyrosyl-tRNA(Tyr) (R02918, EC 6.1.1.1). Catalysed by tyrosyl-tRNA synthetase: tyrS (PP4_04680).
- L-Alanine => L-Alanyl-tRNA. ATP + L-Alanine + tRNA(Ala) <=> AMP + Diphosphate + L-Alanyl-tRNA (R03038, EC 6.1.1.7). Catalysed by alanyl-tRNA synthetase: alaS (PP4_13480).
- L-Arginine => L-Arginyl-tRNA(Arg). ATP + L-Arginine + tRNA(Arg) <=> AMP + Diphosphate + L-Arginyl-tRNA(Arg) (R03646, EC 6.1.1.19). Catalysed by arginyl-tRNA synthetase: argS (PP4_51540).
- L-Asparaginyl-tRNA(Asn) => L-Aspartyl-tRNA(Asn). L-Asparaginyl-tRNA(Asn) + L-Glutamate + Orthophosphate + ADP <=> L-Aspartyl-tRNA(Asn) + L-Glutamine + ATP + H2O (R04212, EC 6.3.5.6). Catalysed by aspartyl-tRNA(Asn)/glutamyl-tRNA(Gln) amidotransferase subunit A: gatA (PP4_43770); aspartyl-tRNA(Asn)/glutamyl-tRNA(Gln) amidotransferase subunit B: gatB (PP4_43780); aspartyl-tRNA(Asn)/glutamyl-tRNA(Gln) amidotransferase subunit C: gatC (PP4_43760).
- L-Cysteine => L-Cysteinyl-tRNA(Cys). ATP + L-Cysteine + tRNA(Cys) <=> AMP + Diphosphate + L-Cysteinyl-tRNA(Cys) (R03650, EC 6.1.1.16). Catalysed by cysteinyl-tRNA synthetase: cysS (PP4_29140).
- L-Glutamine => Glutaminyl-tRNA. ATP + L-Glutamine + tRNA(Gln) <=> AMP + Diphosphate + Glutaminyl-tRNA (R03652, EC 6.1.1.18). Catalysed by glutaminyl-tRNA synthetase: glnS (PP4_29150).
- Glutaminyl-tRNA => L-Glutamyl-tRNA(Gln). Glutaminyl-tRNA + L-Glutamate + Orthophosphate + ADP <=> L-Glutamyl-tRNA(Gln) + L-Glutamine + ATP + H2O (R03905, EC 6.3.5.7). Catalysed by aspartyl-tRNA(Asn)/glutamyl-tRNA(Gln) amidotransferase subunit A: gatA; aspartyl-tRNA(Asn)/glutamyl-tRNA(Gln) amidotransferase subunit B: gatB; aspartyl-tRNA(Asn)/glutamyl-tRNA(Gln) amidotransferase subunit C: gatC.
- Glycine => Glycyl-tRNA(Gly). ATP + Glycine + tRNA(Gly) <=> AMP + Diphosphate + Glycyl-tRNA(Gly) (R03654, EC 6.1.1.14). Catalysed by glycyl-tRNA synthetase alpha chain: glyQ (PP4_00530); glycyl-tRNA synthetase beta chain: glyS (PP4_00520).
- L-Histidine => L-Histidyl-tRNA(His). ATP + L-Histidine + tRNA(His) <=> AMP + Diphosphate + L-Histidyl-tRNA(His) (R03655, EC 6.1.1.21). Catalysed by histidyl-tRNA synthetase: hisS (PP4_44210).
- L-Isoleucine => L-Isoleucyl-tRNA(Ile). ATP + L-Isoleucine + tRNA(Ile) <=> AMP + Diphosphate + L-Isoleucyl-tRNA(Ile) (R03656, EC 6.1.1.5). Catalysed by isoleucyl-tRNA synthetase: ileS (PP4_46460).
- L-Leucine => L-Leucyl-tRNA. ATP + L-Leucine + tRNA(Leu) <=> AMP + Diphosphate + L-Leucyl-tRNA (R03657, EC 6.1.1.4). Catalysed by leucyl-tRNA synthetase: leuS (PP4_48610).
- L-Lysine => L-Lysyl-tRNA. ATP + L-Lysine + tRNA(Lys) <=> AMP + Diphosphate + L-Lysyl-tRNA (R03658, EC 6.1.1.6). Catalysed by lysyl-tRNA synthetase, class II: lysS (PP4_42160).
- L-Methionine => L-Methionyl-tRNA. ATP + L-Methionine + tRNA(Met) <=> AMP + Diphosphate + L-Methionyl-tRNA (R03659, EC 6.1.1.10). Catalysed by methionyl-tRNA synthetase: metG (PP4_10400).
- L-Methionyl-tRNA + 10-Formyltetrahydrofolate <=> Tetrahydrofolate + N-Formylmethionyl-tRNA (R03940, EC 2.1.2.9). Catalysed by methionyl-tRNA formyltransferase: fmt (PP4_00590).
- L-Phenylalanine => L-Phenylalanyl-tRNA(Phe). ATP + L-Phenylalanine + tRNA(Phe) <=> AMP + Diphosphate + L-Phenylalanyl-tRNA(Phe) (R03660, EC 6.1.1.20). Catalysed by phenylalanyl-tRNA synthetase alpha chain: pheS (PP4_19190); phenylalanyl-tRNA synthetase beta chain: pheT (PP4_19200).
- L-Proline => L-Prolyl-tRNA(Pro). ATP + L-Proline + tRNA(Pro) <=> AMP + Diphosphate + L-Prolyl-tRNA(Pro) (R03661, EC 6.1.1.15). Catalysed by prolyl-tRNA synthetase: proS (PP4_11440).
- L-Serine => L-Seryl-tRNA(Ser). ATP + L-Serine + tRNA(Ser) <=> AMP + Diphosphate + L-Seryl-tRNA(Ser) (R03662, EC 6.1.1.11). Catalysed by seryl-tRNA synthetase: serS (PP4_17530).
- L-Threonine => L-Threonyl-tRNA(Thr). ATP + L-Threonine + tRNA(Thr) <=> AMP + Diphosphate + L-Threonyl-tRNA(Thr) (R03663, EC 6.1.1.3). Catalysed by threonyl-tRNA synthetase: thrS (PP4_19150).
- L-Tryptophan => L-Tryptophanyl-tRNA(Trp). ATP + L-Tryptophan + tRNA(Trp) <=> AMP + Diphosphate + L-Tryptophanyl-tRNA(Trp) (R03664, EC 6.1.1.2). Catalysed by tryptophanyl-tRNA synthetase: trpS (PP4_08210).
- L-Valine => L-Valyl-tRNA(Val). ATP + L-Valine + tRNA(Val) <=> AMP + Diphosphate + L-Valyl-tRNA(Val) (R03665, EC 6.1.1.9). Catalysed by valyl-tRNA synthetase: valS (PP4_43320).
- L-Aspartate => L-Aspartyl-tRNA(Asp). tRNA(Asp) + L-Aspartate + ATP <=> L-Aspartyl-tRNA(Asp) + Diphosphate + AMP (R05577, EC 6.1.1.12). Catalysed by aspartyl-tRNA synthetase: aspS (PP4_11520).
- L-Glutamate => L-Glutamyl-tRNA(Glu). tRNA(Glu) + L-Glutamate + ATP <=> L-Glutamyl-tRNA(Glu) + Diphosphate + AMP (R05578, EC 6.1.1.17). Catalysed by glutamyl-tRNA synthetase: gltX (PP4_38550).
- L-Serine => L-Seryl-tRNA(Sec). ATP + L-Serine + tRNA(Sec) <=> AMP + Diphosphate + L-Seryl-tRNA(Sec) (R08218, EC 6.1.1.11). Catalysed by seryl-tRNA synthetase: serS.
- L-Seryl-tRNA(Sec) => L-Selenocysteinyl-tRNA(Sec). L-Seryl-tRNA(Sec) + Selenophosphoric acid <=> L-Selenocysteinyl-tRNA(Sec) + Orthophosphate (R08219, EC 2.9.1.1). Catalysed by L-seryl-tRNA(Ser) seleniumtransferase: selA (PP4_05270).

[Other genes on the map]
- PP4_t0020: tRNA-Ala [K14218]
- PP4_t0080: tRNA-Ala [K14218]
- PP4_t0360: tRNA-Ala [K14218]
- PP4_t0430: tRNA-Ala [K14218]
- PP4_t0450: tRNA-Ala [K14218]
- PP4_t0470: tRNA-Ala [K14218]
- PP4_t0680: tRNA-Ala [K14218]
- PP4_t0030: tRNA-Arg [K14219]
- PP4_t0200: tRNA-Arg [K14219]
- PP4_t0210: tRNA-Arg [K14219]
- PP4_t0220: tRNA-Arg [K14219]
- PP4_t0230: tRNA-Arg [K14219]
- PP4_t0350: tRNA-Arg [K14219]
- PP4_t0480: tRNA-Asn [K14220]
- PP4_t0670: tRNA-Asn [K14220]
- PP4_t0380: tRNA-Asp [K14221]
- PP4_t0390: tRNA-Asp [K14221]
- PP4_t0400: tRNA-Asp [K14221]
- PP4_t0550: tRNA-Asp [K14221]
- PP4_t0570: tRNA-Asp [K14221]
- PP4_t0260: tRNA-Cys [K14222]
- PP4_t0310: tRNA-Gln [K14223]
- PP4_t0600: tRNA-Gln [K14223]
- PP4_t0420: tRNA-Glu [K14224]
- PP4_t0440: tRNA-Glu [K14224]
- PP4_t0460: tRNA-Glu [K14224]
- PP4_t0510: tRNA-Glu [K14224]
- PP4_t0530: tRNA-Glu [K14224]
- PP4_t0100: tRNA-Gly [K14225]
- PP4_t0130: tRNA-Gly [K14225]
- PP4_t0240: tRNA-Gly [K14225]
- PP4_t0490: tRNA-Gly [K14225]
- PP4_t0500: tRNA-Gly [K14225]
- PP4_t0520: tRNA-Gly [K14225]
- PP4_t0320: tRNA-His [K14226]
- PP4_t0340: tRNA-His [K14226]
- PP4_t0010: tRNA-Ile [K14227]
- PP4_t0070: tRNA-Ile [K14227]
- PP4_t0690: tRNA-Ile [K14227]
- PP4_t0270: tRNA-Leu [K14228]
- PP4_t0330: tRNA-Leu [K14228]
- PP4_t0590: tRNA-Leu [K14228]
- PP4_t0710: tRNA-Leu [K14228]
- PP4_t0720: tRNA-Leu [K14228]
- PP4_t0730: tRNA-Leu [K14228]
- PP4_t0170: tRNA-Lys [K14229]
- PP4_t0630: tRNA-Lys [K14229]
- PP4_t0650: tRNA-Lys [K14229]
- PP4_t0060: tRNA-Met [K14230]
- PP4_t0140: tRNA-Met [K14230]
- PP4_t0150: tRNA-Met [K14230]
- PP4_t0160: tRNA-Met [K14230]
- PP4_t0610: tRNA-Met [K14230]
- PP4_t0700: tRNA-Met [K14230]
- PP4_t0050: tRNA-Phe [K14231]
- PP4_t0300: tRNA-Pro [K14232]
- PP4_t0370: tRNA-Pro [K14232]
- PP4_t0640: tRNA-Pro [K14232]
- PP4_t0660: tRNA-Pro [K14232]
- PP4_t0180: tRNA-Ser [K14233]
- PP4_t0190: tRNA-Ser [K14233]
- PP4_t0250: tRNA-Ser [K14233]
- PP4_t0540: tRNA-Ser [K14233]
- PP4_t0040: tRNA-Thr [K14234]
- PP4_t0110: tRNA-Thr [K14234]
- PP4_t0620: tRNA-Thr [K14234]
- PP4_t0120: tRNA-Trp [K14235]
- PP4_t0090: tRNA-Tyr [K14236]
- PP4_t0280: tRNA-Val [K14237]
- PP4_t0290: tRNA-Val [K14237]
- PP4_t0410: tRNA-Val [K14237]
- PP4_t0560: tRNA-Val [K14237]
- PP4_t0580: tRNA-Val [K14237]

Name of this pathway: Aminoacyl-tRNA biosynthesis - Pseudomonas putida NBRC 14164
KEGG pathway ppun00970
Class: Genetic Information Processing > Translation
